One subsystem of simulation_71 (FioSysBio/findtargetsweb), a genome-scale metabolic model of Pseudomonas aeruginosa PAO1: 18 reactions and 8 genes.
The model file names no subsystems; reactions are grouped by the subsystem or pathway that their identifiers have in BiGG, VMH, KEGG or MetaCyc, so a group may be only a fragment of its pathway.

- H2O + NAD + D-Erythrose4-phosphate => NADH + 2 H+ + 4-Phosphoerythronate in the cytoplasm. Erythrose 4-phosphate dehydrogenase (EC 1.2.1.72), encoded by epd [PA0551].
- NAD + 4-Phosphoerythronate => NADH + H+ + 2-Oxo-3-hydroxy-4-phosphobutanoate in the cytoplasm. Erythronate 4-phosphate (4per) dehydrogenase (EC 1.1.1.290), encoded by pdxB [PA1375].
- NADH + H+ + 2-Oxo-3-hydroxy-4-phosphobutanoate => NAD + 4-Phosphoerythronate in the cytoplasm. Erythronate 4-phosphate (4per) dehydrogenase (EC 1.1.1.290), encoded by pdxB [PA1375].
- L-Glutamate + 2-Oxo-3-hydroxy-4-phosphobutanoate => 2-Oxoglutarate + 4-(Phosphonooxy)-threonine in the cytoplasm. O-Phospho-4-hydroxy-L-threonine:2-oxoglutarate aminotransferase (EC 2.6.1.52), encoded by serC [PA3167].
- 2-Oxoglutarate + 4-(Phosphonooxy)-threonine => L-Glutamate + 2-Oxo-3-hydroxy-4-phosphobutanoate in the cytoplasm. O-Phospho-4-hydroxy-L-threonine:2-oxoglutarate aminotransferase (EC 2.6.1.52), encoded by serC [PA3167].
- NAD + 4-(Phosphonooxy)-threonine => NADH + H+ + 2-Amino-3-oxo-4-phosphonooxybutyrate in the cytoplasm. NAD-dependent threonine 4-phosphate dehydrogenase (EC 1.1.1.262), encoded by pdxA [PA0593].
- NADH + H+ + 2-Amino-3-oxo-4-phosphonooxybutyrate => NAD + 4-(Phosphonooxy)-threonine in the cytoplasm. NAD-dependent threonine 4-phosphate dehydrogenase (EC 1.1.1.262), encoded by pdxA [PA0593].
- H2O + 4-(Phosphonooxy)-threonine => Phosphate + H+ + 4-Hydroxy-L-threonine in the cytoplasm. 4-Hydroxy-L-threonine synthase (EC 4.2.3.1), encoded by thrC [PA3735].
- H2O + O2 + Pyridoxamine phosphate => NH3 + Pyridoxal phosphate + H2O2 in the cytoplasm. pyridoxamine-phosphate oxidase (EC 1.4.3.5), encoded by pdxH [PA1049].
- ADP + Pyridoxal phosphate => ATP + Pyridoxal in the cytoplasm. pyridoxal kinase (Pyridoxal) (EC 2.7.1.35), encoded by pdxY [PA5516].
- ATP + Pyridoxal => ADP + Pyridoxal phosphate in the cytoplasm. pyridoxal kinase (Pyridoxal) (EC 2.7.1.35), encoded by pdxY [PA5516].
- O2 + Pyridoxol => H2O2 + Pyridoxal in the cytoplasm. pyridoxine 5-phosphate oxidase (EC 1.1.3.12, 1.4.3.5), encoded by pdxH [PA1049].
- O2 + Pyridoxine phosphate => Pyridoxal phosphate + H2O2 in the cytoplasm. pyridoxine oxidase (EC 1.4.3.5), encoded by pdxH [PA1049].
- H2O + Pyridoxine phosphate => Phosphate + H+ + Pyridoxol in the cytoplasm. Pyridoxine 5-phosphate phosphatase (EC 3.1.3.74), encoded by phoA [PA3296].
- ATP + Pyridoxol => ADP + Pyridoxine phosphate in the cytoplasm. pyridoxal kinase (Pyridoxine) (EC 2.7.1.-, 2.7.1.35), encoded by pdxY [PA5516].
- ADP + Pyridoxine phosphate => ATP + Pyridoxol in the cytoplasm. pyridoxal kinase (Pyridoxine) (EC 2.7.1.-, 2.7.1.35), encoded by pdxY [PA5516].
- ATP + PM => ADP + Pyridoxamine phosphate in the cytoplasm. pyridoxal kinase (Pyridoxamine) (EC 2.7.1.35), encoded by pdxY [PA5516].
- ADP + Pyridoxamine phosphate => ATP + PM in the cytoplasm. pyridoxal kinase (Pyridoxamine) (EC 2.7.1.35), encoded by pdxY [PA5516].

Genes: epd, pdxA, pdxB, pdxH, serC, phoA, thrC, pdxY

Subsystem: Vitamin B6 metabolism